A KEGG organism pathway
Organism: Aureimonas sp. SA4125 (Prokaryotes > Bacteria > Alphaproteobacteria > Aureimonas)
Projected from a reference pathway through KEGG orthologs, so not all of it need apply to this organism.

[Reaction sequence 1]
1) IMP => Xanthosine 5'-phosphate. IMP + NAD+ + H2O <=> Xanthosine 5'-phosphate + NADH + H+ (R01130, EC 1.1.1.205). Catalysed by IMP dehydrogenase: guaB (Sa4125_05710).
2) Xanthosine 5'-phosphate => GMP. ATP + Xanthosine 5'-phosphate + Ammonia <=> AMP + Diphosphate + GMP (R01230, EC 6.3.5.2). Catalysed by GMP synthase (glutamine-hydrolysing): guaA (Sa4125_05800), Sa4125_42480. Alternatively: ATP + Xanthosine 5'-phosphate + L-Glutamine + H2O <=> AMP + Diphosphate + GMP + L-Glutamate (R01231, EC 6.3.5.2). Catalysed by GMP synthase (glutamine-hydrolysing): guaA, Sa4125_42480.
3) GMP <=> GDP. ATP + GMP <=> ADP + GDP (R00332, EC 2.7.4.8). Catalysed by guanylate kinase: gmk (Sa4125_15840).
4) GDP <=> GTP. ATP + GDP <=> ADP + GTP (R00330, EC 2.7.4.6). Catalysed by nucleoside-diphosphate kinase: ndk (Sa4125_13210).

[Reaction sequence 2]
1) UMP <=> UDP. ATP + UMP <=> ADP + UDP (R00158, EC 2.7.4.22). Catalysed by uridylate kinase: pyrH (Sa4125_22540).
2) UDP <=> UTP. ATP + UDP <=> ADP + UTP (R00156, EC 2.7.4.6). Catalysed by nucleoside-diphosphate kinase: ndk.
3) UTP => CTP. ATP + UTP + Ammonia <=> ADP + Orthophosphate + CTP (R00571, EC 6.3.4.2). Catalysed by CTP synthase: pyrG (Sa4125_22240). Alternatively: ATP + UTP + L-Glutamine + H2O <=> ADP + Orthophosphate + CTP + L-Glutamate (R00573, EC 6.3.4.2). Catalysed by CTP synthase: pyrG.
4) CTP <=> CDP. ATP + CDP <=> ADP + CTP (R00570, EC 2.7.4.6). Catalysed by nucleoside-diphosphate kinase: ndk.

[Reaction sequence 3 (genes listed for only part of it)]
1) AMP => IMP. Reaction R00181. No gene is listed for this step.
2) IMP => Inosine. IMP + H2O <=> Inosine + Orthophosphate (R01126, EC 3.1.3.5). Catalysed by 5'/3'-nucleotidase: surE (Sa4125_18930).
3) From the substrate of step 1: AMP => Adenosine. AMP + H2O <=> Adenosine + Orthophosphate (R00183, EC 3.1.3.5). Catalysed by 5'/3'-nucleotidase: surE.
4) Adenosine => Inosine. Adenosine + H2O <=> Inosine + Ammonia (R01560, EC 3.5.4.4). Catalysed by purine-nucleoside/S-methyl-5'-thioadenosine phosphorylase / adenosine deaminase: Sa4125_33540.
5) Inosine <=> Hypoxanthine. Inosine + Orthophosphate <=> Hypoxanthine + alpha-D-Ribose 1-phosphate (R01863, EC 2.4.2.1). Catalysed by purine-nucleoside phosphorylase: deoD (Sa4125_01800); purine-nucleoside/S-methyl-5'-thioadenosine phosphorylase / adenosine deaminase: Sa4125_33540.
6) Hypoxanthine => Xanthine. Hypoxanthine + NAD+ + H2O <=> Xanthine + NADH + H+ (R01768, EC 1.17.1.4). Catalysed by xanthine dehydrogenase YagR molybdenum-binding subunit: Sa4125_01160; xanthine dehydrogenase YagS FAD-binding subunit: Sa4125_01170; xanthine dehydrogenase small subunit: Sa4125_38160; xanthine dehydrogenase large subunit: Sa4125_38150; xanthine dehydrogenase YagT iron-sulfur-binding subunit: Sa4125_01180.
7) Xanthine => Urate. Xanthine + NAD+ + H2O <=> Urate + NADH + H+ (R02103, EC 1.17.1.4). Catalysed by xanthine dehydrogenase YagR molybdenum-binding subunit: Sa4125_01160; xanthine dehydrogenase YagS FAD-binding subunit: Sa4125_01170; xanthine dehydrogenase small subunit: Sa4125_38160; xanthine dehydrogenase large subunit: Sa4125_38150; xanthine dehydrogenase YagT iron-sulfur-binding subunit: Sa4125_01180.

[Reaction sequence 4]
1) IMP => N6-(1,2-Dicarboxyethyl)-AMP. GTP + IMP + L-Aspartate <=> GDP + Orthophosphate + N6-(1,2-Dicarboxyethyl)-AMP (R01135, EC 6.3.4.4). Catalysed by adenylosuccinate synthase: purA (Sa4125_07850).
2) N6-(1,2-Dicarboxyethyl)-AMP => AMP. N6-(1,2-Dicarboxyethyl)-AMP <=> Fumarate + AMP (R01083, EC 4.3.2.2). Catalysed by adenylosuccinate lyase: Sa4125_25960.
3) AMP <=> ADP. ATP + AMP <=> 2 ADP (R00127, EC 2.7.4.3). Catalysed by adenylate kinase: adk (Sa4125_23230).
4) ADP <=> ATP. ATP + NDP <=> ADP + Nucleoside triphosphate (R00331, EC 2.7.4.6). Catalysed by nucleoside-diphosphate kinase: ndk.

[Reaction sequence 5]
1) GMP => Guanosine. GMP + H2O <=> Guanosine + Orthophosphate (R01227, EC 3.1.3.5). Catalysed by 5'/3'-nucleotidase: surE.
2) Guanosine <=> Guanine. Guanosine + Orthophosphate <=> Guanine + alpha-D-Ribose 1-phosphate (R02147, EC 2.4.2.1). Catalysed by purine-nucleoside phosphorylase: deoD; purine-nucleoside/S-methyl-5'-thioadenosine phosphorylase / adenosine deaminase: Sa4125_33540.
3) Guanine => Xanthine. Guanine + H2O <=> Xanthine + Ammonia (R01676, EC 3.5.4.3). Catalysed by guanine deaminase: Sa4125_38080.
4) Xanthine => Urate. Reaction R02103 (Sa4125_01160, Sa4125_01170, Sa4125_38160, Sa4125_38150, Sa4125_01180), as in step 7 of reaction sequence 3.

[Reaction sequence 6]
1) ADP => dADP. dADP + Thioredoxin disulfide + H2O <=> Thioredoxin + ADP (R02017, EC 1.17.4.1). Catalysed by ribonucleoside-diphosphate reductase alpha chain: Sa4125_18490.
2) dADP <=> dATP. ATP + dADP <=> ADP + dATP (R01137, EC 2.7.4.6). Catalysed by nucleoside-diphosphate kinase: ndk.
3) New starting compound: GDP => dGDP. dGDP + Thioredoxin disulfide + H2O <=> GDP + Thioredoxin (R02019, EC 1.17.4.1). Catalysed by ribonucleoside-diphosphate reductase alpha chain: Sa4125_18490.
4) dGDP <=> dGTP. ATP + dGDP <=> ADP + dGTP (R01857, EC 2.7.4.6). Catalysed by nucleoside-diphosphate kinase: ndk.
5) New starting compound: CDP => dCDP. dCDP + Thioredoxin disulfide + H2O <=> Thioredoxin + CDP (R02024, EC 1.17.4.1). Catalysed by ribonucleoside-diphosphate reductase alpha chain: Sa4125_18490.
6) dCDP <=> dCTP. ATP + dCDP <=> ADP + dCTP (R02326, EC 2.7.4.6). Catalysed by nucleoside-diphosphate kinase: ndk.
7) New starting compound: UDP <=> dUDP. dUDP + Thioredoxin disulfide + H2O <=> Thioredoxin + UDP (R02018, EC 1.17.4.1). Catalysed by ribonucleoside-diphosphate reductase alpha chain: Sa4125_18490.
8) dUDP <=> dUTP. ATP + dUDP <=> ADP + dUTP (R02331, EC 2.7.4.6). Catalysed by nucleoside-diphosphate kinase: ndk.

[Reaction sequence 7]
1) UDP <=> dUDP. Reaction R02018 (Sa4125_18490), as in step 7 of reaction sequence 6.
2) dUDP <=> dUTP. Reaction R02331 (ndk), as in step 8 of reaction sequence 6.
3) dUTP => dUMP. dUTP + H2O <=> dUMP + Diphosphate (R02100, EC 3.6.1.23). Catalysed by dUTP diphosphatase: dut (Sa4125_46820).
4) dUMP => dTMP. 5,10-Methylenetetrahydrofolate + dUMP + NADPH + H+ <=> Tetrahydrofolate + dTMP + NADP+ (R06613, EC 2.1.1.148). Catalysed by thymidylate synthase (FAD): thyX (Sa4125_30740).
5) dTMP => dTDP. ATP + dTMP <=> ADP + dTDP (R02094, EC 2.7.4.9). Catalysed by dTMP kinase: tmk (Sa4125_21690).
6) dTDP <=> dTTP. ATP + dTDP <=> ADP + dTTP (R02093, EC 2.7.4.6). Catalysed by nucleoside-diphosphate kinase: ndk.

[Further reactions]
  AMP => Adenine. AMP + H2O <=> Adenine + D-Ribose 5-phosphate (R00182, EC 3.2.2.4). Catalysed by AMP nucleosidase: amn (Sa4125_12880).
  Adenine <=> AMP. AMP + Diphosphate <=> Adenine + 5-Phospho-alpha-D-ribose 1-diphosphate (R00190, EC 2.4.2.7). Catalysed by adenine phosphoribosyltransferase: apt (Sa4125_33680).
  Adenine => Hypoxanthine. Adenine + H2O <=> Hypoxanthine + Ammonia (R01244, EC 3.5.4.2). Catalysed by adenine deaminase: ade (Sa4125_18540).
  Hypoxanthine => IMP. IMP + Diphosphate <=> Hypoxanthine + 5-Phospho-alpha-D-ribose 1-diphosphate (R01132, EC 2.4.2.8). Catalysed by hypoxanthine phosphoribosyltransferase: Sa4125_36870.
  dGTP => Deoxyguanosine. dGTP + H2O <=> Deoxyguanosine + Triphosphate (R01856, EC 3.1.5.1). Catalysed by dGTPase: Sa4125_18850.
  dGMP => Deoxyguanosine. dGMP + H2O <=> Deoxyguanosine + Orthophosphate (R01968, EC 3.1.3.5, 3.1.3.89). Catalysed by 5'/3'-nucleotidase: surE; 5'-nucleotidase: Sa4125_13810.
  Deoxyguanosine <=> Guanine. Deoxyguanosine + Orthophosphate <=> Guanine + 2-Deoxy-D-ribose 1-phosphate (R01969, EC 2.4.2.1). Catalysed by purine-nucleoside phosphorylase: deoD.
  Guanine => GMP. GMP + Diphosphate <=> Guanine + 5-Phospho-alpha-D-ribose 1-diphosphate (R01229, EC 2.4.2.22, 2.4.2.8). Catalysed by hypoxanthine phosphoribosyltransferase: Sa4125_36870; xanthine phosphoribosyltransferase: gpt (Sa4125_18500).
  dGMP <=> dGDP. ATP + dGMP <=> ADP + dGDP (R02090, EC 2.7.4.8). Catalysed by guanylate kinase: gmk.
  Cytosine => Uracil. Cytosine + H2O <=> Uracil + Ammonia (R00974, EC 3.5.4.1). Catalysed by cytosine/creatinine deaminase: codA1 (Sa4125_24270), Sa4125_39800.
  Uracil => UMP. UMP + Diphosphate <=> Uracil + 5-Phospho-alpha-D-ribose 1-diphosphate (R00966, EC 2.4.2.9). Catalysed by uracil phosphoribosyltransferase: upp (Sa4125_01840).
  UMP => Uridine. UMP + H2O <=> Uridine + Orthophosphate (R00963, EC 3.1.3.5). Catalysed by 5'/3'-nucleotidase: surE.
  CMP => Cytidine. CMP + H2O <=> Cytidine + Orthophosphate (R00511, EC 3.1.3.5). Catalysed by 5'/3'-nucleotidase: surE.
  CMP <=> CDP. ATP + CMP <=> ADP + CDP (R00512, EC 2.7.4.25). Catalysed by CMP/dCMP kinase: cmk (Sa4125_44200).
  Cytidine => Uridine. Cytidine + H2O <=> Uridine + Ammonia (R01878, EC 3.5.4.5). Catalysed by cytidine deaminase: cdd (Sa4125_01790).
  dUMP => dUDP. ATP + dUMP <=> ADP + dUDP (R02098, EC 2.7.4.9). Catalysed by dTMP kinase: tmk.
  dUMP => Deoxyuridine. dUMP + H2O <=> Deoxyuridine + Orthophosphate (R02102, EC 3.1.3.5, 3.1.3.89). Catalysed by 5'/3'-nucleotidase: surE; 5'-nucleotidase: Sa4125_13810.
  dCMP => Deoxycytidine. dCMP + H2O <=> Deoxycytidine + Orthophosphate (R01664, EC 3.1.3.5, 3.1.3.89). Catalysed by 5'/3'-nucleotidase: surE; 5'-nucleotidase: Sa4125_13810.
  dCMP <=> dCDP. ATP + dCMP <=> ADP + dCDP (R01665, EC 2.7.4.25). Catalysed by CMP/dCMP kinase: cmk.
  Deoxycytidine => Deoxyuridine. Deoxycytidine + H2O <=> Deoxyuridine + Ammonia (R02485, EC 3.5.4.5). Catalysed by cytidine deaminase: cdd.
  dCTP => dUTP. dCTP + H2O <=> dUTP + Ammonia (R02325, EC 3.5.4.13). Catalysed by dCTP deaminase: Sa4125_11130.
  dTMP => Thymidine. dTMP + H2O <=> Thymidine + Orthophosphate (R01569, EC 3.1.3.5, 3.1.3.89). Catalysed by 5'/3'-nucleotidase: surE; 5'-nucleotidase: Sa4125_13810.
  Thymidine <=> Thymine. Thymidine + Orthophosphate <=> Thymine + 2-Deoxy-D-ribose 1-phosphate (R01570, EC 2.4.2.4). Catalysed by thymidine phosphorylase: deoA (Sa4125_01820).
  dTTP => dTMP. dTTP + H2O <=> dTMP + Diphosphate (R11323, EC 3.6.1.9, 3.6.1.-). Catalysed by nucleoside triphosphate diphosphatase: Sa4125_22020; nucleoside triphosphate pyrophosphatase: Sa4125_00820, Sa4125_44030.
  Adenosine <=> Adenine. Adenosine + Orthophosphate <=> Adenine + alpha-D-Ribose 1-phosphate (R01561, EC 2.4.2.1). Catalysed by purine-nucleoside phosphorylase: deoD; purine-nucleoside/S-methyl-5'-thioadenosine phosphorylase / adenosine deaminase: Sa4125_33540.
  Xanthine => Xanthosine 5'-phosphate. Xanthosine 5'-phosphate + Diphosphate <=> Xanthine + 5-Phospho-alpha-D-ribose 1-diphosphate (R02142, EC 2.4.2.22, 2.4.2.8). Catalysed by hypoxanthine phosphoribosyltransferase: Sa4125_36870; xanthine phosphoribosyltransferase: gpt.
  Xanthosine 5'-phosphate => Xanthosine. Xanthosine 5'-phosphate + H2O <=> Xanthosine + Orthophosphate (R02719, EC 3.1.3.5). Catalysed by 5'/3'-nucleotidase: surE.
  Xanthosine <=> Xanthine. Xanthosine + Orthophosphate <=> Xanthine + alpha-D-Ribose 1-phosphate (R02297, EC 2.4.2.1). Catalysed by purine-nucleoside phosphorylase: deoD.
  ATP => AMP. ATP + H2O <=> AMP + Diphosphate (R00087, EC 3.6.1.9). Catalysed by nucleoside triphosphate diphosphatase: Sa4125_22020.
  GTP => GMP. GTP + H2O <=> GMP + Diphosphate (R00426, EC 3.6.1.9). Catalysed by nucleoside triphosphate diphosphatase: Sa4125_22020.
  UTP => UMP. UTP + H2O <=> UMP + Diphosphate (R00662, EC 3.6.1.9, 3.6.1.-). Catalysed by nucleoside triphosphate diphosphatase: Sa4125_22020; nucleoside triphosphate pyrophosphatase: Sa4125_00820, Sa4125_44030.
  CTP => CMP. CTP + H2O <=> CMP + Diphosphate (R00515, EC 3.6.1.9, 3.6.1.-). Catalysed by nucleoside triphosphate diphosphatase: Sa4125_22020; nucleoside triphosphate pyrophosphatase: Sa4125_00820, Sa4125_44030.
  XTP => Xanthosine 5'-phosphate. XTP + H2O <=> Xanthosine 5'-phosphate + Diphosphate (R02720, EC 3.6.1.66). Catalysed by XTP/dITP diphosphohydrolase: Sa4125_00150.
  dIDP <=> dITP. ATP + dIDP <=> ADP + dITP (R03530, EC 2.7.4.6). Catalysed by nucleoside-diphosphate kinase: ndk.
  dITP => 2'-Deoxyinosine 5'-phosphate. dITP + H2O <=> 2'-Deoxyinosine 5'-phosphate + Diphosphate (R03531, EC 3.6.1.66). Catalysed by XTP/dITP diphosphohydrolase: Sa4125_00150.
  2'-Deoxyinosine 5'-phosphate => Deoxyinosine. 2'-Deoxyinosine 5'-phosphate + H2O <=> Deoxyinosine + Orthophosphate (R12958, EC 3.1.3.5, 3.1.3.89). Catalysed by 5'/3'-nucleotidase: surE; 5'-nucleotidase: Sa4125_13810.
  Deoxyinosine <=> Hypoxanthine. Deoxyinosine + Orthophosphate <=> Hypoxanthine + 2-Deoxy-D-ribose 1-phosphate (R02748, EC 2.4.2.1). Catalysed by purine-nucleoside phosphorylase: deoD.
  IDP <=> ITP. ATP + IDP <=> ADP + ITP (R00722, EC 2.7.4.6). Catalysed by nucleoside-diphosphate kinase: ndk.
  dAMP <=> dADP. ATP + dAMP <=> ADP + dADP (R01547, EC 2.7.4.3). Catalysed by adenylate kinase: adk.
  dAMP => Deoxyadenosine. dAMP + H2O <=> Deoxyadenosine + Orthophosphate (R02088, EC 3.1.3.5, 3.1.3.89). Catalysed by 5'/3'-nucleotidase: surE; 5'-nucleotidase: Sa4125_13810.
  Deoxyadenosine <=> Adenine. Deoxyadenosine + Orthophosphate <=> Adenine + 2-Deoxy-D-ribose 1-phosphate (R02557, EC 2.4.2.1). Catalysed by purine-nucleoside phosphorylase: deoD.

Name of this pathway: Nucleotide metabolism - Aureimonas sp. SA4125
KEGG pathway auz01232
Class: Pathway map

[Modules complete in this genome]
  Adenine ribonucleotide biosynthesis, IMP => ADP,ATP (M00049)
  Guanine ribonucleotide biosynthesis, IMP => GDP,GTP (M00050)
  Pyrimidine ribonucleotide biosynthesis, UMP => UDP/UTP,CDP/CTP (M00052)
  Guanine ribonucleotide degradation, GMP => Urate (M00959)
  Adenine ribonucleotide degradation, AMP => Urate (M00958)
